One subsystem of AGORA2 Acinetobacter baumannii WC A 92, a genome-scale metabolic model of Acinetobacter baumannii WC A 92, version 2.01: 181 reactions and 22 genes (part 2 of 2).

- CTP + H+ + 1,2-ditetradec-7-enoyl-sn-glycerol 3-phosphate => CDP-1,2-ditetradec-7-enoylglycerol + Diphosphate in the cytosol. CDP-diacylglycerol synthetase (n-C14:1) (EC 2.7.7.41), encoded by ACINWCA92_RS11020.
- CDP-1,2-ditetradec-7-enoylglycerol + Glycerol 3-phosphate => CMP + H+ + Phosphatidylglycerophosphate (ditetradec-7-enoyl, n-C14:1) in the cytosol. Phosphatidylglycerol synthase (n-C14:1) (EC 2.7.8.5), encoded by ACINWCA92_RS12175.
- H2O + Phosphatidylglycerophosphate (ditetradec-7-enoyl, n-C14:1) => Phosphatidylglycerol (ditetradec-7-enoyl, n-C14:1) + phosphate in the cytosol. phosphatidylglycerol phosphate phosphatase (n-C14:1) (EC 3.1.3.27), encoded by ACINWCA92_RS0103865.
- CDP-1,2-ditetradec-7-enoylglycerol + L-serine => CMP + H+ + phosphatidylserine (ditetradec-7-enoyl, n-C14:1) in the cytosol. Phosphatidylserine syntase (n-C14:1) (EC 2.7.8.8), encoded by ACINWCA92_RS16965.
- H+ + phosphatidylserine (ditetradec-7-enoyl, n-C14:1) => CO2 + phosphatidylethanolamine (ditetradec-7-enoyl, n-C14:1) in the cytosol. Phosphatidylserine decarboxylase (n-C14:1) (EC 4.1.1.65), encoded by ACINWCA92_RS06040.
- 1,2-Diacyl-sn-glycerol (dihexadecanoyl, n-C16:0) + ATP => ADP + H+ + 1,2-dihexadecanoyl-sn-glycerol 3-phosphate in the cytosol. diacylglycerol kinase (n-C16:0) (EC 2.7.1.107), encoded by ACINWCA92_RS11610.
- 1,2-Diacyl-sn-glycerol (dihexadec-9-enoyl, n-C16:1) + ATP => ADP + H+ + 1,2-dihexadec-9-enoyl-sn-glycerol 3-phosphate in the cytosol. diacylglycerol kinase (n-C16:1) (EC 2.7.1.107), encoded by ACINWCA92_RS11610.
- CTP + H+ + 1,2-dihexadec-9-enoyl-sn-glycerol 3-phosphate => CDP-1,2-dihexadec-9-enoylglycerol + Diphosphate in the cytosol. CDP-diacylglycerol synthetase (n-C16:1) (EC 2.7.7.41), encoded by ACINWCA92_RS11020.
- CDP-1,2-dihexadec-9-enoylglycerol + Glycerol 3-phosphate => CMP + H+ + Phosphatidylglycerophosphate (dihexadec-9-enoyl, n-C16:1) in the cytosol. Phosphatidylglycerol synthase (n-C16:1) (EC 2.7.8.5), encoded by ACINWCA92_RS12175.
- H2O + Phosphatidylglycerophosphate (dihexadec-9-enoyl, n-C16:1) => Phosphatidylglycerol (dihexadec-9-enoyl, n-C16:1) + phosphate in the cytosol. phosphatidylglycerol phosphate phosphatase (n-C16:1) (EC 3.1.3.27), encoded by ACINWCA92_RS0103865.
- CDP-1,2-dihexadec-9-enoylglycerol + L-serine => CMP + H+ + phosphatidylserine (dihexadec-9-enoyl, n-C16:1) in the cytosol. Phosphatidylserine syntase (n-C16:1) (EC 2.7.8.8), encoded by ACINWCA92_RS16965.
- H+ + phosphatidylserine (dihexadec-9-enoyl, n-C16:1) => CO2 + phosphatidylethanolamine (dihexadec-9enoyl, n-C16:1) in the cytosol. Phosphatidylserine decarboxylase (n-C16:1) (EC 4.1.1.65), encoded by ACINWCA92_RS06040.
- 1,2-Diacyl-sn-glycerol (dioctadecanoyl, n-C18:0) + ATP => ADP + H+ + 1,2-dioctadecanoyl-sn-glycerol 3-phosphate in the cytosol. diacylglycerol kinase (n-C18:0) (EC 2.7.1.107), encoded by ACINWCA92_RS11610.
- 1,2-Diacyl-sn-glycerol (dioctadec-11-enoyl, n-C18:1) + ATP => ADP + H+ + 1,2-dioctadec-11-enoyl-sn-glycerol 3-phosphate in the cytosol. diacylglycerol kinase (n-C18:1) (EC 2.7.1.107), encoded by ACINWCA92_RS11610.
- CTP + H+ + 1,2-dioctadec-11-enoyl-sn-glycerol 3-phosphate => CDP-1,2-dioctadec-11-enoylglycerol + Diphosphate in the cytosol. CDP-diacylglycerol synthetase (n-C18:1) (EC 2.7.7.41), encoded by ACINWCA92_RS11020.
- CDP-1,2-dioctadec-11-enoylglycerol + Glycerol 3-phosphate => CMP + H+ + Phosphatidylglycerophosphate (dioctadec-11-enoyl, n-C18:1) in the cytosol. Phosphatidylglycerol synthase (n-C18:1) (EC 2.7.8.5), encoded by ACINWCA92_RS12175.
- H2O + Phosphatidylglycerophosphate (dioctadec-11-enoyl, n-C18:1) => Phosphatidylglycerol (dioctadec-11-enoyl, n-C18:1) + phosphate in the cytosol. phosphatidylglycerol phosphate phosphatase (n-C18:1) (EC 3.1.3.27), encoded by ACINWCA92_RS0103865.
- CDP-1,2-dioctadec-11-enoylglycerol + L-serine => CMP + H+ + phosphatidylserine (dioctadec-11-enoyl, n-C18:1) in the cytosol. Phosphatidylserine syntase (n-C18:1) (EC 2.7.8.8), encoded by ACINWCA92_RS16965.
- H+ + phosphatidylserine (dioctadec-11-enoyl, n-C18:1) => CO2 + phosphatidylethanolamine (dioctadec-11-enoyl, n-C18:1) in the cytosol. Phosphatidylserine decarboxylase (n-C18:1) (EC 4.1.1.65), encoded by ACINWCA92_RS06040.
- sn-Glycero-3-phosphocholine + H2O => Choline + Glycerol 3-phosphate + H+ in the cytosol. Glycerophosphodiester Phosphodiesterase (Glycerophosphocholine) (EC 3.1.4.2, 3.1.4.46), encoded by ACINWCA92_RS18410 or ACINWCA92_RS20725 or ACINWCA92_RS11620.
- Dodecanoyl-ACP (n-C12:0ACP) + Glycerol 3-phosphate => 1-acyl-sn-glycerol 3-phosphate(2-) + acyl carrier protein in the cytosol. glycerol-3-phosphate acyltransferase (C12:0) (EC 2.3.1.15), encoded by ACINWCA92_RS10095.
- 1-acyl-sn-glycerol 3-phosphate(2-) + Dodecanoyl-ACP (n-C12:0ACP) => acyl carrier protein + 1,2-didodecanoyl-sn-glycerol 3-phosphate in the cytosol. 1-tetradecanoyl-sn-glycerol 3-phosphate O-acyltransferase (n-C12:0) (EC 2.3.1.51), encoded by ACINWCA92_RS20120 or ACINWCA92_RS15540.
- 1-acyl-sn-glycerol 3-phosphate(2-) + H2O => laurate + Glycerol 3-phosphate + H+ in the cytosol. Lysophospholipase L1 (2-acylglycerophosphotidate, n-C12:0) (EC 3.1.1.5), encoded by ACINWCA92_RS07175 or ACINWCA92_RS16650 or ACINWCA92_RS17770.
- Glycerol 3-phosphate + Myristoyl-ACP (n-C14:0ACP) => 1-tetradecanoyl-sn-glycerol 3-phosphate + acyl carrier protein in the cytosol. glycerol-3-phosphate acyltransferase (C14:0) (EC 2.3.1.15), encoded by ACINWCA92_RS10095.
- 1-tetradecanoyl-sn-glycerol 3-phosphate + Myristoyl-ACP (n-C14:0ACP) => acyl carrier protein + 1,2-ditetradecanoyl-sn-glycerol 3-phosphate in the cytosol. 1-tetradecanoyl-sn-glycerol 3-phosphate O-acyltransferase (n-C14:0) (EC 2.3.1.51), encoded by ACINWCA92_RS20120 or ACINWCA92_RS15540.
- 1-tetradecanoyl-sn-glycerol 3-phosphate + H2O => Glycerol 3-phosphate + H+ + tetradecanoate (n-C14:0) in the cytosol. Lysophospholipase L1 (2-acylglycerophosphotidate, n-C14:0) (EC 3.1.1.5), encoded by ACINWCA92_RS17770 or ACINWCA92_RS16650 or ACINWCA92_RS07175.
- Glycerol 3-phosphate + cis-tetradec-7-enoyl-[acyl-carrier protein] (n-C14:1) => 1-tetradec-7-enoyl-sn-glycerol 3-phosphate + acyl carrier protein in the cytosol. glycerol-3-phosphate acyltransferase (C14:1) (EC 2.3.1.15), encoded by ACINWCA92_RS10095.
- 1-tetradec-7-enoyl-sn-glycerol 3-phosphate + cis-tetradec-7-enoyl-[acyl-carrier protein] (n-C14:1) => acyl carrier protein + 1,2-ditetradec-7-enoyl-sn-glycerol 3-phosphate in the cytosol. 1-tetradec-7-enoyl-sn-glycerol 3-phosphate O-acyltransferase (n-C14:1) (EC 2.3.1.51), encoded by ACINWCA92_RS15540 or ACINWCA92_RS20120.
- 1-tetradec-7-enoyl-sn-glycerol 3-phosphate + H2O => Glycerol 3-phosphate + H+ + tetradecenoate (n-C14:1) in the cytosol. Lysophospholipase L1 (2-acylglycerophosphotidate, n-C14:1) (EC 3.1.1.5), encoded by ACINWCA92_RS16650 or ACINWCA92_RS17770 or ACINWCA92_RS07175.
- Glycerol 3-phosphate + Palmitoyl-ACP (n-C16:0ACP) => 1-hexadecanoyl-sn-glycerol 3-phosphate + acyl carrier protein in the cytosol. glycerol-3-phosphate acyltransferase (C16:0) (EC 2.3.1.15), encoded by ACINWCA92_RS10095.
- 1-hexadecanoyl-sn-glycerol 3-phosphate + Palmitoyl-ACP (n-C16:0ACP) => acyl carrier protein + 1,2-dihexadecanoyl-sn-glycerol 3-phosphate in the cytosol. 1-hexadecanoyl-sn-glycerol 3-phosphate O-acyltransferase (n-C16:0) (EC 2.3.1.51), encoded by ACINWCA92_RS15540 or ACINWCA92_RS20120.
- 1-hexadecanoyl-sn-glycerol 3-phosphate + H2O => Glycerol 3-phosphate + H+ + Hexadecanoate (n-C16:0) in the cytosol. Lysophospholipase L1 (2-acylglycerophosphotidate, n-C16:0) (EC 3.1.1.5), encoded by ACINWCA92_RS07175 or ACINWCA92_RS16650 or ACINWCA92_RS17770.
- Glycerol 3-phosphate + cis-hexadec-9-enoyl-[acyl-carrier protein] (n-C16:1) => 1-hexadec-9-enoyl-sn-glycerol 3-phosphate + acyl carrier protein in the cytosol. glycerol-3-phosphate acyltransferase (C16:1) (EC 2.3.1.15), encoded by ACINWCA92_RS10095.
- 1-hexadec-9-enoyl-sn-glycerol 3-phosphate + cis-hexadec-9-enoyl-[acyl-carrier protein] (n-C16:1) => acyl carrier protein + 1,2-dihexadec-9-enoyl-sn-glycerol 3-phosphate in the cytosol. 1-hexadec-7-enoyl-sn-glycerol 3-phosphate O-acyltransferase (n-C16:1) (EC 2.3.1.51), encoded by ACINWCA92_RS20120 or ACINWCA92_RS15540.
- 1-hexadec-9-enoyl-sn-glycerol 3-phosphate + H2O => Glycerol 3-phosphate + H+ + Hexadecenoate (n-C16:1) in the cytosol. Lysophospholipase L1 (2-acylglycerophosphotidate, n-C16:1) (EC 3.1.1.5), encoded by ACINWCA92_RS16650 or ACINWCA92_RS17770 or ACINWCA92_RS07175.
- Glycerol 3-phosphate + Octadecanoyl-ACP (n-C18:0ACP) => 1-octadecanoyl-sn-glycerol 3-phosphate + acyl carrier protein in the cytosol. glycerol-3-phosphate acyltransferase (C18:0) (EC 2.3.1.15), encoded by ACINWCA92_RS10095.
- 1-octadecanoyl-sn-glycerol 3-phosphate + Octadecanoyl-ACP (n-C18:0ACP) => acyl carrier protein + 1,2-dioctadecanoyl-sn-glycerol 3-phosphate in the cytosol. 1-octadecanoyl-sn-glycerol 3-phosphate O-acyltransferase (n-C18:0) (EC 2.3.1.51), encoded by ACINWCA92_RS15540 or ACINWCA92_RS20120.
- 1-octadecanoyl-sn-glycerol 3-phosphate + H2O => Glycerol 3-phosphate + H+ + octadecanoate (n-C18:0) in the cytosol. Lysophospholipase L1 (2-acylglycerophosphotidate, n-C18:0) (EC 3.1.1.5), encoded by ACINWCA92_RS16650 or ACINWCA92_RS17770 or ACINWCA92_RS07175.
- Glycerol 3-phosphate + cis-octadec-11-enoyl-[acyl-carrier protein] (n-C18:1) => 1-octadec-11-enoyl-sn-glycerol 3-phosphate + acyl carrier protein in the cytosol. glycerol-3-phosphate acyltransferase (C18:1) (EC 2.3.1.15), encoded by ACINWCA92_RS10095.
- 1-octadec-11-enoyl-sn-glycerol 3-phosphate + cis-octadec-11-enoyl-[acyl-carrier protein] (n-C18:1) => acyl carrier protein + 1,2-dioctadec-11-enoyl-sn-glycerol 3-phosphate in the cytosol. 1-octadec-7-enoyl-sn-glycerol 3-phosphate O-acyltransferase (n-C18:1) (EC 2.3.1.51), encoded by ACINWCA92_RS20120 or ACINWCA92_RS15540.
- 1-octadec-11-enoyl-sn-glycerol 3-phosphate + H2O => Glycerol 3-phosphate + H+ + octadecenoate (n-C18:1) in the cytosol. Lysophospholipase L1 (2-acylglycerophosphotidate, n-C18:1) (EC 3.1.1.5), encoded by ACINWCA92_RS07175 or ACINWCA92_RS16650 or ACINWCA92_RS17770.
- Glycerol 3-phosphate + NAD+ <=> Dihydroxyacetone phosphate + H+ + NADH in the cytosol. Glycerol-3-Phosphate Dehydrogenase (NAD) (EC 1.1.1.94), encoded by ACINWCA92_RS14720.
- Dihydroxyacetone phosphate + H2O => glycerone + phosphate in the cytosol. Alkaline Phosphatase (EC 3.1.3.1), encoded by ACINWCA92_RS12910 or ACINWCA92_RS19235.
- Glycerol 3-phosphate + NADP+ => Dihydroxyacetone phosphate + H+ + NADPH in the cytosol. glycerol-3-phosphate dehydrogenase (NADP) (EC 1.1.1.94), encoded by ACINWCA92_RS14720.
- Glycerol 3-phosphate + Ubiquinone-8 => Dihydroxyacetone phosphate + Ubiquinol-8 in the cytosol. glycerol-3-phosphate dehydrogenase (ubiquinone-8) (EC 1.1.99.5), encoded by ACINWCA92_RS19520.
- Glycerol 3-phosphate + Menaquinone 8 => Dihydroxyacetone phosphate + Menaquinol 8 in the cytosol. glycerol-3-phosphate dehydrogenase (menaquinone-8) (EC 1.1.99.5), encoded by ACINWCA92_RS19520.
- 2-Demethylmenaquinone 8 + Glycerol 3-phosphate => 2-Demethylmenaquinol 8 + Dihydroxyacetone phosphate in the cytosol. glycerol-3-phosphate dehydrogenase (demethylmenaquinone-8) (EC 1.1.99.5), encoded by ACINWCA92_RS19520.
- FAD + Glycerol 3-phosphate => Dihydroxyacetone phosphate + FADH2 in the cytosol. glycerol 3 phosphate dehydrogenase FAD irreversible, encoded by ACINWCA92_RS19520.
- 1,2-Dianteisoheptadecanoyl-sn-glycerol + ATP => ADP + H+ + 1,2-dianteisoheptadecanoyl-sn-glycerol 3-phosphate (14-methyl-hexadecanoyl, anteiso-C17) in the cytosol. anteisoheptadecanoyl-Diacylglycerol kinase (EC 2.7.1.107), encoded by ACINWCA92_RS11610.
- 1,2-Dianteisopentadecanoyl-sn-glycerol + ATP => ADP + H+ + 1,2-dianteisopentadecanoyl-sn-glycerol 3-phosphate (12-methyl-tetradecanoyl, anteiso-C15) in the cytosol. anteisopentadecanoyl-Diacylglycerol kinase (EC 2.7.1.107), encoded by ACINWCA92_RS11610.
- 1,2-Diisoheptadecanoyl-sn-glycerol + ATP => ADP + H+ + 1,2-diisoheptadecanoyl-sn-glycerol 3-phosphate (15-methyl-hexadecanoyl, iso-C17) in the cytosol. isoheptadecanoyl-Diacylglycerol kinase (EC 2.7.1.107), encoded by ACINWCA92_RS11610.
- 1,2-Diisohexadecanoyl-sn-glycerol + ATP => ADP + H+ + 1,2-diisohexadecanoyl-sn-glycerol 3-phosphate (14-methyl-pentadecanoyl, iso-C16) in the cytosol. isohexadecanoyl-Diacylglycerol kinase (EC 2.7.1.107), encoded by ACINWCA92_RS11610.
- 1,2-Diisopentadecanoyl-sn-glycerol + ATP => ADP + H+ + 1,2-diisopentadecanoyl-sn-glycerol 3-phosphate (13-methyl-tetradecanoyl, iso-C15) in the cytosol. isopentadecanoyl-Diacylglycerol kinase (EC 2.7.1.107), encoded by ACINWCA92_RS11610.
- 1,2-Diisotetradecanoyl-sn-glycerol + ATP => ADP + H+ + 1,2-diisotetradecanoyl-sn-glycerol 3-phosphate (12-methyl-tridecanoyl, iso-C14) in the cytosol. isotetradecanoyl-Diacylglycerol kinase (EC 2.7.1.107), encoded by ACINWCA92_RS11610.
- 1-Acyl-sn-glycero-3-phosphoethanolamine (n-C12:0) + H2O => laurate + sn-Glycero-3-phosphoethanolamine + H+ in the cytosol. Lysophospholipase L1 (2-acylglycerophosphoethanolamine, n-C12:0) (EC 3.1.1.5), encoded by ACINWCA92_RS07175 or ACINWCA92_RS17770 or ACINWCA92_RS16650.
- sn-Glycero-3-phosphoethanolamine + H2O => Ethanolamine + Glycerol 3-phosphate + H+ in the cytosol. Glycerophosphodiester phosphodiesterase (Glycerophosphoethanolamine) (EC 3.1.4.46), encoded by ACINWCA92_RS11620 or ACINWCA92_RS18410 or ACINWCA92_RS20725.
- 1-Acyl-sn-glycero-3-phosphoethanolamine (n-C14:0) + H2O => sn-Glycero-3-phosphoethanolamine + H+ + tetradecanoate (n-C14:0) in the cytosol. Lysophospholipase L1 (2-acylglycerophosphoethanolamine, n-C14:0) (EC 3.1.1.5), encoded by ACINWCA92_RS17770 or ACINWCA92_RS16650 or ACINWCA92_RS07175.
- 1-Acyl-sn-glycero-3-phosphoethanolamine (n-C14:1) + H2O => sn-Glycero-3-phosphoethanolamine + H+ + tetradecenoate (n-C14:1) in the cytosol. Lysophospholipase L1 (2-acylglycerophosphoethanolamine, n-C14:1) (EC 3.1.1.5), encoded by ACINWCA92_RS07175 or ACINWCA92_RS16650 or ACINWCA92_RS17770.
- 1-Acyl-sn-glycero-3-phosphoethanolamine (n-C16:0) + H2O => sn-Glycero-3-phosphoethanolamine + H+ + Hexadecanoate (n-C16:0) in the cytosol. Lysophospholipase L1 (2-acylglycerophosphoethanolamine, n-C16:0) (EC 3.1.1.5), encoded by ACINWCA92_RS07175 or ACINWCA92_RS17770 or ACINWCA92_RS16650.
- 1-Acyl-sn-glycero-3-phosphoethanolamine (n-C16:1) + H2O => sn-Glycero-3-phosphoethanolamine + H+ + Hexadecenoate (n-C16:1) in the cytosol. Lysophospholipase L1 (2-acylglycerophosphoethanolamine, n-C16:1) (EC 3.1.1.5), encoded by ACINWCA92_RS07175 or ACINWCA92_RS16650 or ACINWCA92_RS17770.
- 1-Acyl-sn-glycero-3-phosphoethanolamine (n-C18:0) + H2O => sn-Glycero-3-phosphoethanolamine + H+ + octadecanoate (n-C18:0) in the cytosol. Lysophospholipase L1 (2-acylglycerophosphoethanolamine, n-C18:0) (EC 3.1.1.5), encoded by ACINWCA92_RS07175 or ACINWCA92_RS16650 or ACINWCA92_RS17770.
- 1-Acyl-sn-glycero-3-phosphoethanolamine (n-C18:1) + H2O => sn-Glycero-3-phosphoethanolamine + H+ + octadecenoate (n-C18:1) in the cytosol. Lysophospholipase L1 (2-acylglycerophosphoethanolamine, n-C18:1) (EC 3.1.1.5), encoded by ACINWCA92_RS07175 or ACINWCA92_RS17770 or ACINWCA92_RS16650.
- 1-Acyl-sn-glycero-3-phosphoglycerol (n-C12:0) + H2O => laurate + Glycerophosphoglycerol + H+ in the cytosol. Lysophospholipase L1 (2-acylglycerophosphoglycerol, n-C12:0) (EC 3.1.1.5), encoded by ACINWCA92_RS07175 or ACINWCA92_RS16650 or ACINWCA92_RS17770.
- Glycerophosphoglycerol + H2O => Glycerol 3-phosphate + Glycerol + H+ in the cytosol. Glycerophosphodiester phosphodiesterase (Glycerophosphoglycerol) (EC 3.1.4.46), encoded by ACINWCA92_RS18410 or ACINWCA92_RS20725 or ACINWCA92_RS11620.
- 1-Acyl-sn-glycero-3-phosphoglycerol (n-C14:0) + H2O => Glycerophosphoglycerol + H+ + tetradecanoate (n-C14:0) in the cytosol. Lysophospholipase L1 (2-acylglycerophosphoglycerol, n-C14:0) (EC 3.1.1.5), encoded by ACINWCA92_RS07175 or ACINWCA92_RS17770 or ACINWCA92_RS16650.
- 1-Acyl-sn-glycero-3-phosphoglycerol (n-C14:1) + H2O => Glycerophosphoglycerol + H+ + tetradecenoate (n-C14:1) in the cytosol. Lysophospholipase L1 (2-acylglycerophosphoglycerol, n-C14:1) (EC 3.1.1.5), encoded by ACINWCA92_RS07175 or ACINWCA92_RS17770 or ACINWCA92_RS16650.
- 1-Acyl-sn-glycero-3-phosphoglycerol (n-C16:0) + H2O => Glycerophosphoglycerol + H+ + Hexadecanoate (n-C16:0) in the cytosol. Lysophospholipase L1 (2-acylglycerophosphoglycerol, n-C16:0) (EC 3.1.1.5), encoded by ACINWCA92_RS07175 or ACINWCA92_RS16650 or ACINWCA92_RS17770.
- 1-Acyl-sn-glycero-3-phosphoglycerol (n-C16:1) + H2O => Glycerophosphoglycerol + H+ + Hexadecenoate (n-C16:1) in the cytosol. Lysophospholipase L1 (2-acylglycerophosphoglycerol, n-C16:1) (EC 3.1.1.5), encoded by ACINWCA92_RS07175 or ACINWCA92_RS17770 or ACINWCA92_RS16650.
- 1-Acyl-sn-glycero-3-phosphoglycerol (n-C18:0) + H2O => Glycerophosphoglycerol + H+ + octadecanoate (n-C18:0) in the cytosol. Lysophospholipase L1 (2-acylglycerophosphoglycerol, n-C18:0) (EC 3.1.1.5), encoded by ACINWCA92_RS07175 or ACINWCA92_RS17770 or ACINWCA92_RS16650.
- 1-Acyl-sn-glycero-3-phosphoglycerol (n-C18:1) + H2O => Glycerophosphoglycerol + H+ + octadecenoate (n-C18:1) in the cytosol. Lysophospholipase L1 (2-acylglycerophosphoglycerol, n-C18:1) (EC 3.1.1.5), encoded by ACINWCA92_RS07175 or ACINWCA92_RS16650 or ACINWCA92_RS17770.
- 2-dodecanoyl-sn-glycerol 3-phosphate + H2O => laurate + Glycerol 3-phosphate + 2 H+ in the cytosol. Lysophospholipase L2 (2-acylglycerophosphotidate, n-C12:0) (EC 3.1.1.5), encoded by ACINWCA92_RS16650 or ACINWCA92_RS17770 or ACINWCA92_RS07175.
- 2-tetradecanoyl-sn-glycerol 3-phosphate + H2O => Glycerol 3-phosphate + 2 H+ + tetradecanoate (n-C14:0) in the cytosol. Lysophospholipase L2 (2-acylglycerophosphotidate, n-C14:0) (EC 3.1.1.5), encoded by ACINWCA92_RS07175 or ACINWCA92_RS16650 or ACINWCA92_RS17770.
- 2-tetradec-7-enoyl-sn-glycerol 3-phosphate + H2O => Glycerol 3-phosphate + 2 H+ + tetradecenoate (n-C14:1) in the cytosol. Lysophospholipase L2 (2-acylglycerophosphotidate, n-C14:1) (EC 3.1.1.5), encoded by ACINWCA92_RS17770 or ACINWCA92_RS16650 or ACINWCA92_RS07175.
- 2-hexadecanoyl-sn-glycerol 3-phosphate + H2O => Glycerol 3-phosphate + 2 H+ + Hexadecanoate (n-C16:0) in the cytosol. Lysophospholipase L2 (2-acylglycerophosphotidate, n-C16:0) (EC 3.1.1.5), encoded by ACINWCA92_RS07175 or ACINWCA92_RS16650 or ACINWCA92_RS17770.
- 2-hexadec-9-enoyl-sn-glycerol 3-phosphate + H2O => Glycerol 3-phosphate + 2 H+ + Hexadecenoate (n-C16:1) in the cytosol. Lysophospholipase L2 (2-acylglycerophosphotidate, n-C16:1) (EC 3.1.1.5), encoded by ACINWCA92_RS17770 or ACINWCA92_RS16650 or ACINWCA92_RS07175.
- 2-octadecanoyl-sn-glycerol 3-phosphate + H2O => Glycerol 3-phosphate + 2 H+ + octadecanoate (n-C18:0) in the cytosol. Lysophospholipase L2 (2-acylglycerophosphotidate, n-C18:0) (EC 3.1.1.5), encoded by ACINWCA92_RS07175 or ACINWCA92_RS16650 or ACINWCA92_RS17770.
- 2-octadec-11-enoyl-sn-glycerol 3-phosphate + H2O => Glycerol 3-phosphate + 2 H+ + octadecenoate (n-C18:1) in the cytosol. Lysophospholipase L2 (2-acylglycerophosphotidate, n-C18:1) (EC 3.1.1.5), encoded by ACINWCA92_RS16650 or ACINWCA92_RS17770 or ACINWCA92_RS07175.
- 2-Acyl-sn-glycero-3-phosphoethanolamine (n-C12:0) + H2O => laurate + sn-Glycero-3-phosphoethanolamine + H+ in the cytosol. Lysophospholipase L2 (2-acylglycerophosphoethanolamine, n-C12:0) (EC 3.1.1.5), encoded by ACINWCA92_RS17770 or ACINWCA92_RS16650 or ACINWCA92_RS07175.
- 2-Acyl-sn-glycero-3-phosphoethanolamine (n-C14:0) + H2O => sn-Glycero-3-phosphoethanolamine + H+ + tetradecanoate (n-C14:0) in the cytosol. Lysophospholipase L2 (2-acylglycerophosphoethanolamine, n-C14:0) (EC 3.1.1.5), encoded by ACINWCA92_RS16650 or ACINWCA92_RS17770 or ACINWCA92_RS07175.
- 2-Acyl-sn-glycero-3-phosphoethanolamine (n-C14:1) + H2O => sn-Glycero-3-phosphoethanolamine + H+ + tetradecenoate (n-C14:1) in the cytosol. Lysophospholipase L2 (2-acylglycerophosphoethanolamine, n-C14:1) (EC 3.1.1.5), encoded by ACINWCA92_RS07175 or ACINWCA92_RS17770 or ACINWCA92_RS16650.
- 2-Acyl-sn-glycero-3-phosphoethanolamine (n-C16:0) + H2O => sn-Glycero-3-phosphoethanolamine + H+ + Hexadecanoate (n-C16:0) in the cytosol. Lysophospholipase L2 (2-acylglycerophosphoethanolamine, n-C16:0) (EC 3.1.1.5), encoded by ACINWCA92_RS07175 or ACINWCA92_RS16650 or ACINWCA92_RS17770.
- 2-Acyl-sn-glycero-3-phosphoethanolamine (n-C16:1) + H2O => sn-Glycero-3-phosphoethanolamine + H+ + Hexadecenoate (n-C16:1) in the cytosol. Lysophospholipase L2 (2-acylglycerophosphoethanolamine, n-C16:1) (EC 3.1.1.5), encoded by ACINWCA92_RS17770 or ACINWCA92_RS16650 or ACINWCA92_RS07175.
- 2-Acyl-sn-glycero-3-phosphoethanolamine (n-C18:0) + H2O => sn-Glycero-3-phosphoethanolamine + H+ + octadecanoate (n-C18:0) in the cytosol. Lysophospholipase L2 (2-acylglycerophosphoethanolamine, n-C18:0) (EC 3.1.1.5), encoded by ACINWCA92_RS17770 or ACINWCA92_RS16650 or ACINWCA92_RS07175.
- 2-Acyl-sn-glycero-3-phosphoethanolamine (n-C18:1) + H2O => sn-Glycero-3-phosphoethanolamine + H+ + octadecenoate (n-C18:1) in the cytosol. Lysophospholipase L2 (2-acylglycerophosphoethanolamine, n-C18:1) (EC 3.1.1.5), encoded by ACINWCA92_RS17770 or ACINWCA92_RS16650 or ACINWCA92_RS07175.
- 2-Acyl-sn-glycero-3-phosphoglycerol (n-C12:0) + H2O => laurate + Glycerophosphoglycerol + H+ in the cytosol. Lysophospholipase L2 (2-acylglycerophosphoglycerol, n-C12:0) (EC 3.1.1.5), encoded by ACINWCA92_RS07175 or ACINWCA92_RS16650 or ACINWCA92_RS17770.
- 2-Acyl-sn-glycero-3-phosphoglycerol (n-C14:0) + H2O => Glycerophosphoglycerol + H+ + tetradecanoate (n-C14:0) in the cytosol. Lysophospholipase L2 (2-acylglycerophosphoglycerol, n-C14:0) (EC 3.1.1.5), encoded by ACINWCA92_RS17770 or ACINWCA92_RS16650 or ACINWCA92_RS07175.
- 2-Acyl-sn-glycero-3-phosphoglycerol (n-C14:1) + H2O => Glycerophosphoglycerol + H+ + tetradecenoate (n-C14:1) in the cytosol. Lysophospholipase L2 (2-acylglycerophosphoglycerol, n-C14:1) (EC 3.1.1.5), encoded by ACINWCA92_RS07175 or ACINWCA92_RS16650 or ACINWCA92_RS17770.
- 2-Acyl-sn-glycero-3-phosphoglycerol (n-C16:0) + H2O => Glycerophosphoglycerol + H+ + Hexadecanoate (n-C16:0) in the cytosol. Lysophospholipase L2 (2-acylglycerophosphoglycerol, n-C16:0) (EC 3.1.1.5), encoded by ACINWCA92_RS07175 or ACINWCA92_RS16650 or ACINWCA92_RS17770.
- 2-Acyl-sn-glycero-3-phosphoglycerol (n-C16:1) + H2O => Glycerophosphoglycerol + H+ + Hexadecenoate (n-C16:1) in the cytosol. Lysophospholipase L2 (2-acylglycerophosphoglycerol, n-C16:1) (EC 3.1.1.5), encoded by ACINWCA92_RS07175 or ACINWCA92_RS17770 or ACINWCA92_RS16650.
- 2-Acyl-sn-glycero-3-phosphoglycerol (n-C18:0) + H2O => Glycerophosphoglycerol + H+ + octadecanoate (n-C18:0) in the cytosol. Lysophospholipase L2 (2-acylglycerophosphoglycerol, n-C18:0) (EC 3.1.1.5), encoded by ACINWCA92_RS16650 or ACINWCA92_RS17770 or ACINWCA92_RS07175.
- 2-Acyl-sn-glycero-3-phosphoglycerol (n-C18:1) + H2O => Glycerophosphoglycerol + H+ + octadecenoate (n-C18:1) in the cytosol. Lysophospholipase L2 (2-acylglycerophosphoglycerol, n-C18:1) (EC 3.1.1.5), encoded by ACINWCA92_RS07175 or ACINWCA92_RS17770 or ACINWCA92_RS16650.

Subsystem: Glycerophospholipid metabolism